ppGpp biosynthesis in an organism or community that the file does not name
Subsystem of C_symbiosum (DriesClose/Validation-PaRMMoSaHN), a genome-scale metabolic model of an organism or community that the file does not name. It holds 16 reactions and 2 genes.

reaction | equation | compartment | EC | gene rule | PMID
rxn00107_c0: ATP:2'-deoxy-5-hydroxymethylcytidine-5'-diphosphate phosphotransferase | ATP + 2'-Deoxy-5-hydroxymethylcytidine-5'-diphosphate <-> ADP + 2'-Deoxy-5-hydroxymethylcytidine-5'-triphosphate | cytosol | 2.7.4.6 | NOEMGP_16245 | -
rxn00117_c0: ATP:UDP phosphotransferase | ATP + UDP <-> ADP + UTP | cytosol | 2.7.4.6 | NOEMGP_16245 | -
rxn00237_c0: ATP:GDP phosphotransferase | ATP + GDP <-> ADP + GTP | cytosol | 2.7.4.6 | NOEMGP_16245 | -
rxn00238_c0: ATP:nucleoside-diphosphate phosphotransferase | ATP + NDP <-> ADP + NTP | cytosol | 2.7.4.6 | NOEMGP_16245 | -
rxn00303_c0: ATP:GTP 3'-diphosphotransferase | ATP + GTP -> 2 H+ + AMP + Guanosine 5'-triphosphate,3'-diphosphate | cytosol | 2.7.6.5 | NOEMGP_18010 | -
rxn02449_c0: Guanosine 3'-diphosphate 5'-triphosphate 5'-phosphohydrolase | H2O + Guanosine 5'-triphosphate,3'-diphosphate -> Phosphate + H+ + Guanosine 3',5'-bis(diphosphate) | cytosol | 3.6.1.40 | - | -
rxn00242_c0: guanosine-3',5'-bis(diphosphate) 3'-diphosphohydrolase | H2O + Guanosine 3',5'-bis(diphosphate) -> PPi + GDP | cytosol | 3.1.7.2 | NOEMGP_18010 | -
rxn00409_c0: ATP:CDP phosphotransferase | ATP + CDP <-> ADP + CTP | cytosol | 2.7.4.6 | NOEMGP_16245 | -
rxn00515_c0: ATP:IDP phosphotransferase | ATP + IDP <-> ADP + ITP | cytosol | 2.7.4.6 | NOEMGP_16245 | -
rxn00839_c0: ATP:dADP phosphotransferase | ATP + dADP <-> ADP + dATP | cytosol | 2.7.4.6 | NOEMGP_16245 | -
rxn01353_c0: ATP:dGDP phosphotransferase | ATP + dGDP <-> ADP + dGTP | cytosol | 2.7.4.6 | NOEMGP_16245 | -
rxn01512_c0: ATP:dTDP phosphotransferase | ATP + dTDP <-> ADP + TTP | cytosol | 2.7.4.6 | NOEMGP_16245 | -
rxn01673_c0: ATP:dCDP phosphotransferase | ATP + dCDP <-> ADP + dCTP | cytosol | 2.7.4.6 | NOEMGP_16245 | -
rxn01678_c0: ATP:dUDP phosphotransferase | ATP + dUDP <-> ADP + dUTP | cytosol | 2.7.4.6 | NOEMGP_16245 | -
rxn02517_c0: ATP:dIDP phosphotransferase | ATP + dIDP <-> ADP + dITP | cytosol | 2.7.4.6 | NOEMGP_16245 | -
rxn08598_c0: GDP diphosphokinase | ATP + GDP -> 2 H+ + AMP + Guanosine 3',5'-bis(diphosphate) | cytosol | 2.7.6.5 | NOEMGP_18010 | -

Genes: NOEMGP_16245, NOEMGP_18010